One subsystem of The Consensus Genome-Scale Metabolic Model of Yeast (hongzhonglu/digital_cell_course), a genome-scale metabolic model of Saccharomyces cerevisiae S288C: 52 reactions and 1 gene.

1. 1-phosphatidyl-1D-myo-inositol (1-16:0, 2-16:1) transport, ER membrane-cell envelope
   1-phosphatidyl-1D-myo-inositol (1-16:0, 2-16:1) [endoplasmic reticulum membrane] <=> 1-phosphatidyl-1D-myo-inositol (1-16:0, 2-16:1) [cell envelope]

2. 1-phosphatidyl-1D-myo-inositol (1-16:1, 2-16:1) transport, ER membrane-cell envelope
   1-phosphatidyl-1D-myo-inositol (1-16:1, 2-16:1) [endoplasmic reticulum membrane] <=> 1-phosphatidyl-1D-myo-inositol (1-16:1, 2-16:1) [cell envelope]

3. 1-phosphatidyl-1D-myo-inositol (1-18:0, 2-16:1) transport, ER membrane-cell envelope
   1-phosphatidyl-1D-myo-inositol (1-18:0, 2-16:1) [endoplasmic reticulum membrane] <=> 1-phosphatidyl-1D-myo-inositol (1-18:0, 2-16:1) [cell envelope]

4. 1-phosphatidyl-1D-myo-inositol (1-18:1, 2-16:1) transport, ER membrane-cell envelope
   1-phosphatidyl-1D-myo-inositol (1-18:1, 2-16:1) [endoplasmic reticulum membrane] <=> 1-phosphatidyl-1D-myo-inositol (1-18:1, 2-16:1) [cell envelope]

5. 1-phosphatidyl-1D-myo-inositol (1-16:0, 2-18:1) transport, ER membrane-cell envelope
   1-phosphatidyl-1D-myo-inositol (1-16:0, 2-18:1) [endoplasmic reticulum membrane] <=> 1-phosphatidyl-1D-myo-inositol (1-16:0, 2-18:1) [cell envelope]

6. 1-phosphatidyl-1D-myo-inositol (1-16:1, 2-18:1) transport, ER membrane-cell envelope
   1-phosphatidyl-1D-myo-inositol (1-16:1, 2-18:1) [endoplasmic reticulum membrane] <=> 1-phosphatidyl-1D-myo-inositol (1-16:1, 2-18:1) [cell envelope]

7. 1-phosphatidyl-1D-myo-inositol (1-18:0, 2-18:1) transport, ER membrane-cell envelope
   1-phosphatidyl-1D-myo-inositol (1-18:0, 2-18:1) [endoplasmic reticulum membrane] <=> 1-phosphatidyl-1D-myo-inositol (1-18:0, 2-18:1) [cell envelope]

8. 1-phosphatidyl-1D-myo-inositol (1-18:1, 2-18:1) transport, ER membrane-cell envelope
   1-phosphatidyl-1D-myo-inositol (1-18:1, 2-18:1) [endoplasmic reticulum membrane] <=> 1-phosphatidyl-1D-myo-inositol (1-18:1, 2-18:1) [cell envelope]

9. phosphatidylcholine (1-16:0, 2-16:1) transport, ER membrane-cell envelope
   phosphatidylcholine (1-16:0, 2-16:1) [endoplasmic reticulum membrane] <=> phosphatidylcholine (1-16:0, 2-16:1) [cell envelope]

10. phosphatidylcholine (1-16:1, 2-16:1) transport, ER membrane-cell envelope
   phosphatidylcholine (1-16:1, 2-16:1) [endoplasmic reticulum membrane] <=> phosphatidylcholine (1-16:1, 2-16:1) [cell envelope]

11. phosphatidylcholine (1-18:0, 2-16:1) transport, ER membrane-cell envelope
   phosphatidylcholine (1-18:0, 2-16:1) [endoplasmic reticulum membrane] <=> phosphatidylcholine (1-18:0, 2-16:1) [cell envelope]

12. phosphatidylcholine (1-18:1, 2-16:1) transport, ER membrane-cell envelope
   phosphatidylcholine (1-18:1, 2-16:1) [endoplasmic reticulum membrane] <=> phosphatidylcholine (1-18:1, 2-16:1) [cell envelope]

13. phosphatidylcholine (1-16:0, 2-18:1) transport, ER membrane-cell envelope
   phosphatidylcholine (1-16:0, 2-18:1) [endoplasmic reticulum membrane] <=> phosphatidylcholine (1-16:0, 2-18:1) [cell envelope]

14. phosphatidylcholine (1-16:1, 2-18:1) transport, ER membrane-cell envelope
   phosphatidylcholine (1-16:1, 2-18:1) [endoplasmic reticulum membrane] <=> phosphatidylcholine (1-16:1, 2-18:1) [cell envelope]

15. phosphatidylcholine (1-18:0, 2-18:1) transport, ER membrane-cell envelope
   phosphatidylcholine (1-18:0, 2-18:1) [endoplasmic reticulum membrane] <=> phosphatidylcholine (1-18:0, 2-18:1) [cell envelope]

16. phosphatidylcholine (1-18:1, 2-18:1) transport, ER membrane-cell envelope
   phosphatidylcholine (1-18:1, 2-18:1) [endoplasmic reticulum membrane] <=> phosphatidylcholine (1-18:1, 2-18:1) [cell envelope]

17. phosphatidyl-L-serine (1-16:0, 2-16:1) transport, ER membrane-cell envelope
   phosphatidyl-L-serine (1-16:0, 2-16:1) [endoplasmic reticulum membrane] <=> phosphatidyl-L-serine (1-16:0, 2-16:1) [cell envelope]
   Genes: NEO1 [YIL048W]

18. phosphatidyl-L-serine (1-16:1, 2-16:1) transport, ER membrane-cell envelope
   phosphatidyl-L-serine (1-16:1, 2-16:1) [endoplasmic reticulum membrane] <=> phosphatidyl-L-serine (1-16:1, 2-16:1) [cell envelope]
   Genes: NEO1 [YIL048W]

19. phosphatidyl-L-serine (1-18:0, 2-16:1) transport, ER membrane-cell envelope
   phosphatidyl-L-serine (1-18:0, 2-16:1) [endoplasmic reticulum membrane] <=> phosphatidyl-L-serine (1-18:0, 2-16:1) [cell envelope]
   Genes: NEO1 [YIL048W]

20. phosphatidyl-L-serine (1-18:1, 2-16:1) transport, ER membrane-cell envelope
   phosphatidyl-L-serine (1-18:1, 2-16:1) [endoplasmic reticulum membrane] <=> phosphatidyl-L-serine (1-18:1, 2-16:1) [cell envelope]
   Genes: NEO1 [YIL048W]

21. phosphatidyl-L-serine (1-16:0, 2-18:1) transport, ER membrane-cell envelope
   phosphatidyl-L-serine (1-16:0, 2-18:1) [endoplasmic reticulum membrane] <=> phosphatidyl-L-serine (1-16:0, 2-18:1) [cell envelope]
   Genes: NEO1 [YIL048W]

22. phosphatidyl-L-serine (1-16:1, 2-18:1) transport, ER membrane-cell envelope
   phosphatidyl-L-serine (1-16:1, 2-18:1) [endoplasmic reticulum membrane] <=> phosphatidyl-L-serine (1-16:1, 2-18:1) [cell envelope]
   Genes: NEO1 [YIL048W]

23. phosphatidyl-L-serine (1-18:0, 2-18:1) transport, ER membrane-cell envelope
   phosphatidyl-L-serine (1-18:0, 2-18:1) [endoplasmic reticulum membrane] <=> phosphatidyl-L-serine (1-18:0, 2-18:1) [cell envelope]
   Genes: NEO1 [YIL048W]

24. phosphatidyl-L-serine (1-18:1, 2-18:1) transport, ER membrane-cell envelope
   phosphatidyl-L-serine (1-18:1, 2-18:1) [endoplasmic reticulum membrane] <=> phosphatidyl-L-serine (1-18:1, 2-18:1) [cell envelope]
   Genes: NEO1 [YIL048W]

25. lignoceric acid transport, cell envelope-ER membrane
   lignoceric acid [cell envelope] <=> lignoceric acid [endoplasmic reticulum membrane]

26. cerotic acid transport, cell envelope-ER membrane
   cerotic acid [cell envelope] <=> cerotic acid [endoplasmic reticulum membrane]

27. phosphatidate (1-16:0, 2-16:1) transport, cell envelope-ER membrane
   phosphatidate (1-16:0, 2-16:1) [cell envelope] <=> phosphatidate (1-16:0, 2-16:1) [endoplasmic reticulum membrane]

28. phosphatidate (1-16:1, 2-16:1) transport, cell envelope-ER membrane
   phosphatidate (1-16:1, 2-16:1) [cell envelope] <=> phosphatidate (1-16:1, 2-16:1) [endoplasmic reticulum membrane]

29. phosphatidate (1-18:0, 2-16:1) transport, cell envelope-ER membrane
   phosphatidate (1-18:0, 2-16:1) [cell envelope] <=> phosphatidate (1-18:0, 2-16:1) [endoplasmic reticulum membrane]

30. phosphatidate (1-18:1, 2-16:1) transport, cell envelope-ER membrane
   phosphatidate (1-18:1, 2-16:1) [cell envelope] <=> phosphatidate (1-18:1, 2-16:1) [endoplasmic reticulum membrane]

31. phosphatidate (1-16:0, 2-18:1) transport, cell envelope-ER membrane
   phosphatidate (1-16:0, 2-18:1) [cell envelope] <=> phosphatidate (1-16:0, 2-18:1) [endoplasmic reticulum membrane]

32. phosphatidate (1-16:1, 2-18:1) transport, cell envelope-ER membrane
   phosphatidate (1-16:1, 2-18:1) [cell envelope] <=> phosphatidate (1-16:1, 2-18:1) [endoplasmic reticulum membrane]

33. phosphatidate (1-18:0, 2-18:1) transport, cell envelope-ER membrane
   phosphatidate (1-18:0, 2-18:1) [cell envelope] <=> phosphatidate (1-18:0, 2-18:1) [endoplasmic reticulum membrane]

34. phosphatidate (1-18:1, 2-18:1) transport, cell envelope-ER membrane
   phosphatidate (1-18:1, 2-18:1) [cell envelope] <=> phosphatidate (1-18:1, 2-18:1) [endoplasmic reticulum membrane]

35. 1-phosphatidyl-1D-myo-inositol 4-phosphate (1-16:0, 2-16:1) transport, cell envelope-ER membrane
   1-phosphatidyl-1D-myo-inositol 4-phosphate (1-16:0, 2-16:1) [cell envelope] <=> 1-phosphatidyl-1D-myo-inositol 4-phosphate (1-16:0, 2-16:1) [endoplasmic reticulum membrane]

36. 1-phosphatidyl-1D-myo-inositol 4-phosphate (1-16:1, 2-16:1) transport, cell envelope-ER membrane
   1-phosphatidyl-1D-myo-inositol 4-phosphate (1-16:1, 2-16:1) [cell envelope] <=> 1-phosphatidyl-1D-myo-inositol 4-phosphate (1-16:1, 2-16:1) [endoplasmic reticulum membrane]

37. 1-phosphatidyl-1D-myo-inositol 4-phosphate (1-18:0, 2-16:1) transport, cell envelope-ER membrane
   1-phosphatidyl-1D-myo-inositol 4-phosphate (1-18:0, 2-16:1) [cell envelope] <=> 1-phosphatidyl-1D-myo-inositol 4-phosphate (1-18:0, 2-16:1) [endoplasmic reticulum membrane]

38. 1-phosphatidyl-1D-myo-inositol 4-phosphate (1-18:1, 2-16:1) transport, cell envelope-ER membrane
   1-phosphatidyl-1D-myo-inositol 4-phosphate (1-18:1, 2-16:1) [cell envelope] <=> 1-phosphatidyl-1D-myo-inositol 4-phosphate (1-18:1, 2-16:1) [endoplasmic reticulum membrane]

39. 1-phosphatidyl-1D-myo-inositol 4-phosphate (1-16:0, 2-18:1) transport, cell envelope-ER membrane
   1-phosphatidyl-1D-myo-inositol 4-phosphate (1-16:0, 2-18:1) [cell envelope] <=> 1-phosphatidyl-1D-myo-inositol 4-phosphate (1-16:0, 2-18:1) [endoplasmic reticulum membrane]

40. 1-phosphatidyl-1D-myo-inositol 4-phosphate (1-16:1, 2-18:1) transport, cell envelope-ER membrane
   1-phosphatidyl-1D-myo-inositol 4-phosphate (1-16:1, 2-18:1) [cell envelope] <=> 1-phosphatidyl-1D-myo-inositol 4-phosphate (1-16:1, 2-18:1) [endoplasmic reticulum membrane]

41. 1-phosphatidyl-1D-myo-inositol 4-phosphate (1-18:0, 2-18:1) transport, cell envelope-ER membrane
   1-phosphatidyl-1D-myo-inositol 4-phosphate (1-18:0, 2-18:1) [cell envelope] <=> 1-phosphatidyl-1D-myo-inositol 4-phosphate (1-18:0, 2-18:1) [endoplasmic reticulum membrane]

42. 1-phosphatidyl-1D-myo-inositol 4-phosphate (1-18:1, 2-18:1) transport, cell envelope-ER membrane
   1-phosphatidyl-1D-myo-inositol 4-phosphate (1-18:1, 2-18:1) [cell envelope] <=> 1-phosphatidyl-1D-myo-inositol 4-phosphate (1-18:1, 2-18:1) [endoplasmic reticulum membrane]

43. 1-phosphatidyl-1D-myo-inositol 4,5-bisphosphate (1-16:0, 2-16:1) transport, cell envelope-ER membrane
   1-phosphatidyl-1D-myo-inositol 4,5-bisphosphate (1-16:0, 2-16:1) [cell envelope] <=> 1-phosphatidyl-1D-myo-inositol 4,5-bisphosphate (1-16:0, 2-16:1) [endoplasmic reticulum membrane]

44. 1-phosphatidyl-1D-myo-inositol 4,5-bisphosphate (1-16:1, 2-16:1) transport, cell envelope-ER membrane
   1-phosphatidyl-1D-myo-inositol 4,5-bisphosphate (1-16:1, 2-16:1) [cell envelope] <=> 1-phosphatidyl-1D-myo-inositol 4,5-bisphosphate (1-16:1, 2-16:1) [endoplasmic reticulum membrane]

45. 1-phosphatidyl-1D-myo-inositol 4,5-bisphosphate (1-18:0, 2-16:1) transport, cell envelope-ER membrane
   1-phosphatidyl-1D-myo-inositol 4,5-bisphosphate (1-18:0, 2-16:1) [cell envelope] <=> 1-phosphatidyl-1D-myo-inositol 4,5-bisphosphate (1-18:0, 2-16:1) [endoplasmic reticulum membrane]

46. 1-phosphatidyl-1D-myo-inositol 4,5-bisphosphate (1-18:1, 2-16:1) transport, cell envelope-ER membrane
   1-phosphatidyl-1D-myo-inositol 4,5-bisphosphate (1-18:1, 2-16:1) [cell envelope] <=> 1-phosphatidyl-1D-myo-inositol 4,5-bisphosphate (1-18:1, 2-16:1) [endoplasmic reticulum membrane]

47. 1-phosphatidyl-1D-myo-inositol 4,5-bisphosphate (1-16:0, 2-18:1) transport, cell envelope-ER membrane
   1-phosphatidyl-1D-myo-inositol 4,5-bisphosphate (1-16:0, 2-18:1) [cell envelope] <=> 1-phosphatidyl-1D-myo-inositol 4,5-bisphosphate (1-16:0, 2-18:1) [endoplasmic reticulum membrane]

48. 1-phosphatidyl-1D-myo-inositol 4,5-bisphosphate (1-16:1, 2-18:1) transport, cell envelope-ER membrane
   1-phosphatidyl-1D-myo-inositol 4,5-bisphosphate (1-16:1, 2-18:1) [cell envelope] <=> 1-phosphatidyl-1D-myo-inositol 4,5-bisphosphate (1-16:1, 2-18:1) [endoplasmic reticulum membrane]

49. 1-phosphatidyl-1D-myo-inositol 4,5-bisphosphate (1-18:0, 2-18:1) transport, cell envelope-ER membrane
   1-phosphatidyl-1D-myo-inositol 4,5-bisphosphate (1-18:0, 2-18:1) [cell envelope] <=> 1-phosphatidyl-1D-myo-inositol 4,5-bisphosphate (1-18:0, 2-18:1) [endoplasmic reticulum membrane]

50. 1-phosphatidyl-1D-myo-inositol 4,5-bisphosphate (1-18:1, 2-18:1) transport, cell envelope-ER membrane
   1-phosphatidyl-1D-myo-inositol 4,5-bisphosphate (1-18:1, 2-18:1) [cell envelope] <=> 1-phosphatidyl-1D-myo-inositol 4,5-bisphosphate (1-18:1, 2-18:1) [endoplasmic reticulum membrane]

51. zymosteryl palmitoleate transport, ER membrane-cell envelope
   zymosteryl palmitoleate [endoplasmic reticulum membrane] <=> zymosteryl palmitoleate [cell envelope]

52. zymosteryl oleate transport, ER membrane-cell envelope
   zymosteryl oleate [endoplasmic reticulum membrane] <=> zymosteryl oleate [cell envelope]

Subsystem: Transport [ce, erm]